Pathway: Metabolic pathways - Aquella oligotrophica (part 3 of 6)
KEGG pathway nba01100
Organism: Aquella oligotrophica (Prokaryotes > Bacteria > Betaproteobacteria > Aquella)
Derived from the reference map by orthology, which does not show that the pathway is active here.

beta-Oxidation (module M00087, partly present):
Step 9: Lauroyl-CoA <=> 2-trans-Dodecenoyl-CoA. Lauroyl-CoA + FAD <=> 2-trans-Dodecenoyl-CoA + FADH2 (R03857, EC 1.3.99.-). Catalysed by acyl-CoA dehydrogenase: fadE.
Step 10: 2-trans-Dodecenoyl-CoA <=> (S)-3-Hydroxydodecanoyl-CoA. Reaction R04170. No gene is listed for this step.
Step 11: (S)-3-Hydroxydodecanoyl-CoA <=> 3-Oxododecanoyl-CoA. (S)-3-Hydroxydodecanoyl-CoA + NAD+ <=> 3-Oxododecanoyl-CoA + NADH + H+ (R04741, EC 1.1.1.35). Catalysed by 3-hydroxyacyl-CoA dehydrogenase: CUN60_10870.
Step 12: 3-Oxododecanoyl-CoA <=> Decanoyl-CoA + Acetyl-CoA. Decanoyl-CoA + Acetyl-CoA <=> CoA + 3-Oxododecanoyl-CoA (R04742, EC 2.3.1.16). Catalysed by acetyl-CoA acyltransferase: CUN60_10865.
Step 13: Decanoyl-CoA <=> trans-Dec-2-enoyl-CoA. Decanoyl-CoA + FAD <=> trans-Dec-2-enoyl-CoA + FADH2 (R04754, EC 1.3.99.-). Catalysed by acyl-CoA dehydrogenase: fadE.
Step 14: trans-Dec-2-enoyl-CoA <=> (S)-Hydroxydecanoyl-CoA. Reaction R04744. No gene is listed for this step.
Step 15: (S)-Hydroxydecanoyl-CoA <=> 3-Oxodecanoyl-CoA. (S)-Hydroxydecanoyl-CoA + NAD+ <=> 3-Oxodecanoyl-CoA + NADH + H+ (R04743, EC 1.1.1.35). Catalysed by 3-hydroxyacyl-CoA dehydrogenase: CUN60_10870.
Step 16: 3-Oxodecanoyl-CoA <=> Octanoyl-CoA + Acetyl-CoA. Octanoyl-CoA + Acetyl-CoA <=> CoA + 3-Oxodecanoyl-CoA (R03778, EC 2.3.1.16). Catalysed by acetyl-CoA acyltransferase: CUN60_10865.
Step 17: Octanoyl-CoA <=> trans-Oct-2-enoyl-CoA. Octanoyl-CoA + FAD <=> trans-Oct-2-enoyl-CoA + FADH2 (R03777, EC 1.3.99.-). Catalysed by acyl-CoA dehydrogenase: fadE.
Step 18: trans-Oct-2-enoyl-CoA <=> (S)-3-Hydroxyoctanoyl-CoA. Reaction R04746. No gene is listed for this step.
Step 19: (S)-3-Hydroxyoctanoyl-CoA <=> 3-Oxooctanoyl-CoA. (S)-3-Hydroxyoctanoyl-CoA + NAD+ <=> 3-Oxooctanoyl-CoA + NADH + H+ (R04745, EC 1.1.1.35). Catalysed by 3-hydroxyacyl-CoA dehydrogenase: CUN60_10870.
Step 20: 3-Oxooctanoyl-CoA <=> Hexanoyl-CoA + Acetyl-CoA. Hexanoyl-CoA + Acetyl-CoA <=> CoA + 3-Oxooctanoyl-CoA (R04747, EC 2.3.1.16). Catalysed by acetyl-CoA acyltransferase: CUN60_10865.
Step 21: Hexanoyl-CoA <=> trans-Hex-2-enoyl-CoA. Hexanoyl-CoA + FAD <=> trans-Hex-2-enoyl-CoA + FADH2 (R04751, EC 1.3.99.-). Catalysed by acyl-CoA dehydrogenase: fadE.
Step 22: trans-Hex-2-enoyl-CoA <=> (S)-Hydroxyhexanoyl-CoA. Reaction R04749. No gene is listed for this step.
Step 23: (S)-Hydroxyhexanoyl-CoA <=> 3-Oxohexanoyl-CoA. (S)-Hydroxyhexanoyl-CoA + NAD+ <=> 3-Oxohexanoyl-CoA + NADH + H+ (R04748, EC 1.1.1.35). Catalysed by 3-hydroxyacyl-CoA dehydrogenase: CUN60_10870.
Step 24: 3-Oxohexanoyl-CoA <=> Butanoyl-CoA + Acetyl-CoA. Acetyl-CoA + Butanoyl-CoA <=> CoA + 3-Oxohexanoyl-CoA (R01177, EC 2.3.1.16, 2.3.1.9). Catalysed by acetyl-CoA C-acetyltransferase: CUN60_01815; acetyl-CoA acyltransferase: CUN60_10865.
Step 25: Butanoyl-CoA <=> Crotonoyl-CoA. Butanoyl-CoA + FAD <=> FADH2 + Crotonoyl-CoA (R01175, EC 1.3.99.-). Catalysed by acyl-CoA dehydrogenase: fadE.
Step 26: Crotonoyl-CoA <=> (S)-3-Hydroxybutanoyl-CoA. Reaction R03026. No gene is listed for this step.
Step 27: (S)-3-Hydroxybutanoyl-CoA <=> Acetoacetyl-CoA. (S)-3-Hydroxybutanoyl-CoA + NAD+ <=> Acetoacetyl-CoA + NADH + H+ (R01975, EC 1.1.1.35). Catalysed by 3-hydroxyacyl-CoA dehydrogenase: CUN60_10870.
Step 28: Acetoacetyl-CoA <=> Acetyl-CoA. 2 Acetyl-CoA <=> CoA + Acetoacetyl-CoA (R00238, EC 2.3.1.16, 2.3.1.9). Catalysed by acetyl-CoA C-acetyltransferase: CUN60_01815; acetyl-CoA acyltransferase: CUN60_10865.

Pentose phosphate pathway (Pentose phosphate cycle) (module M00004, partly present):
Step 1: beta-D-Glucose 6-phosphate <=> D-Glucono-1,5-lactone 6-phosphate. Reaction R02736 (zwf), as in step 1 of module M00008. Alternatively: beta-D-Glucose 6-phosphate + NAD+ <=> D-Glucono-1,5-lactone 6-phosphate + NADH + H+ (R10907, EC 1.1.1.363). Catalysed by glucose-6-phosphate 1-dehydrogenase: zwf.
Step 2: D-Glucono-1,5-lactone 6-phosphate <=> 6-Phospho-D-gluconate. Reaction R02035 (pgl), as in step 2 of module M00008.
Step 3: 6-Phospho-D-gluconate <=> D-Ribulose 5-phosphate. Reaction R01528 or R10221. No gene is listed for this step.
Step 4: D-Ribulose 5-phosphate <=> D-Xylulose 5-phosphate. Reaction R01529 (CUN60_07430), as in step 4 of module M00007.
Step 5: From the product of step 3: D-Ribulose 5-phosphate <=> D-Ribose 5-phosphate. Reaction R01056 (CUN60_04935), as in step 5 of module M00007.
Step 6: D-Ribose 5-phosphate + D-Xylulose 5-phosphate <=> Sedoheptulose 7-phosphate + D-Glyceraldehyde 3-phosphate. Reaction R01641 (tkt), as in step 3 of module M00007.
Step 7: Sedoheptulose 7-phosphate + D-Glyceraldehyde 3-phosphate <=> D-Erythrose 4-phosphate + D-Fructose 6-phosphate. Reaction R08575 (tal), as in step 2 of module M00007.
Step 8: D-Erythrose 4-phosphate + D-Xylulose 5-phosphate <=> D-Fructose 6-phosphate + D-Glyceraldehyde 3-phosphate. Reaction R01067 (tkt), as in step 1 of module M00007.
Step 9: D-Fructose 6-phosphate <=> alpha-D-Glucose 6-phosphate. Reaction R13199 (CUN60_05325), as in step 2 of module M00001.
Step 10: alpha-D-Glucose 6-phosphate <=> beta-D-Glucose 6-phosphate (R02739, EC 5.3.1.9). Catalysed by glucose-6-phosphate isomerase: CUN60_05325.

Tetrahydrofolate biosynthesis, GTP => THF (module M00126, partly present):
Step 1: GTP <=> Formamidopyrimidine nucleoside triphosphate. Reaction R00428 (CUN60_00475, CUN60_07950), as in step 1 of module M00988.
Step 2: Formamidopyrimidine nucleoside triphosphate <=> 2,5-Diaminopyrimidine nucleoside triphosphate. Reaction R05046 (CUN60_00475, CUN60_07950), as in step 2 of module M00988.
Step 3: 2,5-Diaminopyrimidine nucleoside triphosphate <=> 2,5-Diamino-6-(5'-triphosphoryl-3',4'-trihydroxy-2'-oxopentyl)-amino-4-oxopyrimidine. Reaction R05048 (CUN60_00475, CUN60_07950), as in step 3 of module M00988.
Step 4: 2,5-Diamino-6-(5'-triphosphoryl-3',4'-trihydroxy-2'-oxopentyl)-amino-4-oxopyrimidine <=> 7,8-Dihydroneopterin 3'-triphosphate. Reaction R04639 (CUN60_00475, CUN60_07950), as in step 4 of module M00988.
Step 5: 7,8-Dihydroneopterin 3'-triphosphate <=> Dihydroneopterin phosphate. Reaction R04638. No gene is listed for this step.
Step 6: Dihydroneopterin phosphate <=> 7,8-Dihydroneopterin. Reaction R04621. No gene is listed for this step.
Step 7: 7,8-Dihydroneopterin <=> 6-(Hydroxymethyl)-7,8-dihydropterin. 7,8-Dihydroneopterin <=> Glycolaldehyde + 6-(Hydroxymethyl)-7,8-dihydropterin (R03504, EC 4.1.2.25). Catalysed by dihydroneopterin aldolase / 2-amino-4-hydroxy-6-hydroxymethyldihydropteridine diphosphokinase: folK (CUN60_09500).
Step 8: 6-(Hydroxymethyl)-7,8-dihydropterin <=> 6-Hydroxymethyl-7,8-dihydropterin diphosphate. ATP + 6-(Hydroxymethyl)-7,8-dihydropterin <=> AMP + 6-Hydroxymethyl-7,8-dihydropterin diphosphate (R03503, EC 2.7.6.3). Catalysed by dihydroneopterin aldolase / 2-amino-4-hydroxy-6-hydroxymethyldihydropteridine diphosphokinase: folK.
Step 9: From the product of step 7: 6-(Hydroxymethyl)-7,8-dihydropterin <=> Dihydropteroate. Reaction R03066. No gene is listed for this step.
Step 10: From the product of step 8: 6-Hydroxymethyl-7,8-dihydropterin diphosphate <=> Dihydropteroate. Reaction R03067. No gene is listed for this step.
Step 11: Dihydropteroate <=> Dihydrofolate. ATP + Dihydropteroate + L-Glutamate <=> ADP + Orthophosphate + Dihydrofolate (R02237, EC 6.3.2.12, 6.3.2.17). Catalysed by dihydrofolate synthase / folylpolyglutamate synthase: CUN60_03295, CUN60_07945.
Step 12: Dihydrofolate <=> Tetrahydrofolate. Tetrahydrofolate + NAD+ <=> Dihydrofolate + NADH + H+ (R00936, EC 1.5.1.3). Catalysed by dihydrofolate reductase: CUN60_07855. Alternatively: Tetrahydrofolate + NADP+ <=> Dihydrofolate + NADPH + H+ (R00939, EC 1.5.1.3). Catalysed by dihydrofolate reductase: CUN60_07855.

KDO2-lipid A biosynthesis, Raetz pathway, LpxL-LpxM type (module M00060, partly present):
Step 1: UDP-N-acetyl-alpha-D-glucosamine <=> UDP-3-O-(3-hydroxytetradecanoyl)-N-acetylglucosamine. (3R)-3-Hydroxytetradecanoyl-[acyl-carrier protein] + UDP-N-acetyl-alpha-D-glucosamine <=> Acyl-carrier protein + UDP-3-O-(3-hydroxytetradecanoyl)-N-acetylglucosamine (R04567, EC 2.3.1.129). Catalysed by UDP-N-acetylglucosamine acyltransferase: CUN60_09700.
Step 2: UDP-3-O-(3-hydroxytetradecanoyl)-N-acetylglucosamine <=> UDP-3-O-(3-hydroxytetradecanoyl)-D-glucosamine. UDP-3-O-(3-hydroxytetradecanoyl)-N-acetylglucosamine + H2O <=> UDP-3-O-(3-hydroxytetradecanoyl)-D-glucosamine + Acetate (R04587, EC 3.5.1.108). Catalysed by UDP-3-O-[3-hydroxymyristoyl] N-acetylglucosamine deacetylase: CUN60_02595.
Step 3: UDP-3-O-(3-hydroxytetradecanoyl)-D-glucosamine <=> UDP-2,3-bis(3-hydroxytetradecanoyl)glucosamine. UDP-3-O-(3-hydroxytetradecanoyl)-D-glucosamine + (3R)-3-Hydroxytetradecanoyl-[acyl-carrier protein] <=> UDP-2,3-bis(3-hydroxytetradecanoyl)glucosamine + Acyl-carrier protein (R04550, EC 2.3.1.191). Catalysed by UDP-3-O-[3-hydroxymyristoyl] glucosamine N-acyltransferase: lpxD (CUN60_09690).
Step 4: UDP-2,3-bis(3-hydroxytetradecanoyl)glucosamine <=> Lipid X. UDP-2,3-bis(3-hydroxytetradecanoyl)glucosamine + H2O <=> UMP + Lipid X (R04549, EC 3.6.1.54). Catalysed by UDP-2,3-diacylglucosamine hydrolase: CUN60_01025.
Step 5: UDP-2,3-bis(3-hydroxytetradecanoyl)glucosamine + Lipid X <=> Lipid A disaccharide. UDP-2,3-bis(3-hydroxytetradecanoyl)glucosamine + Lipid X <=> UDP + Lipid A disaccharide (R04606, EC 2.4.1.182). Catalysed by lipid-A-disaccharide synthase: CUN60_09705.
Step 6: Lipid A disaccharide <=> 2,3,2'3'-Tetrakis(3-hydroxytetradecanoyl)-D-glucosaminyl-1,6-beta-D-glucosamine 1,4'-bisphosphate. ATP + Lipid A disaccharide <=> ADP + 2,3,2'3'-Tetrakis(3-hydroxytetradecanoyl)-D-glucosaminyl-1,6-beta-D-glucosamine 1,4'-bisphosphate (R04657, EC 2.7.1.130). Catalysed by tetraacyldisaccharide 4'-kinase: CUN60_11380.
Step 7: 2,3,2'3'-Tetrakis(3-hydroxytetradecanoyl)-D-glucosaminyl-1,6-beta-D-glucosamine 1,4'-bisphosphate <=> 3-Deoxy-D-manno-octulosonyl-lipid IV(A). 2,3,2'3'-Tetrakis(3-hydroxytetradecanoyl)-D-glucosaminyl-1,6-beta-D-glucosamine 1,4'-bisphosphate + CMP-3-deoxy-D-manno-octulosonate <=> 3-Deoxy-D-manno-octulosonyl-lipid IV(A) + CMP (R04658, EC 2.4.99.12). Catalysed by 3-deoxy-D-manno-octulosonic-acid transferase: CUN60_00785.
Step 8: 3-Deoxy-D-manno-octulosonyl-lipid IV(A) <=> KDO2-lipid IVA. 3-Deoxy-D-manno-octulosonyl-lipid IV(A) + CMP-3-deoxy-D-manno-octulosonate <=> KDO2-lipid IVA + CMP (R05074, EC 2.4.99.13). Catalysed by 3-deoxy-D-manno-octulosonic-acid transferase: CUN60_00785.
Step 9: KDO2-lipid IVA <=> Lauroyl-KDO2-lipid IV(A). Dodecanoyl-[acyl-carrier protein] + KDO2-lipid IVA <=> Lauroyl-KDO2-lipid IV(A) + Acyl-carrier protein (R05146, EC 2.3.1.241). Catalysed by Kdo2-lipid IVA lauroyltransferase/acyltransferase: CUN60_00240, CUN60_00245.
Step 10: Lauroyl-KDO2-lipid IV(A) <=> KDO2-lipid A. Reaction R05075. No gene is listed for this step.

Heme biosynthesis, plants and bacteria, glutamate => heme (module M00121, partly present):
Step 1: L-Glutamate <=> L-Glutamyl-tRNA(Glu). tRNA(Glu) + L-Glutamate + ATP <=> L-Glutamyl-tRNA(Glu) + Diphosphate + AMP (R05578, EC 6.1.1.17). Catalysed by glutamyl-tRNA synthetase: CUN60_12515.
Step 2: L-Glutamyl-tRNA(Glu) <=> (S)-4-Amino-5-oxopentanoate. L-Glutamyl-tRNA(Glu) + NADPH + H+ <=> (S)-4-Amino-5-oxopentanoate + tRNA(Glu) + NADP+ (R04109, EC 1.2.1.70). Catalysed by glutamyl-tRNA reductase: hemA (CUN60_10545).
Step 3: (S)-4-Amino-5-oxopentanoate <=> 5-Aminolevulinate. 5-Aminolevulinate <=> (S)-4-Amino-5-oxopentanoate (R02272, EC 5.4.3.8). Catalysed by glutamate-1-semialdehyde 2,1-aminomutase: hemL (CUN60_12095).
Step 4: 5-Aminolevulinate <=> Porphobilinogen. 2 5-Aminolevulinate <=> Porphobilinogen + 2 H2O (R00036, EC 4.2.1.24). Catalysed by porphobilinogen synthase: CUN60_07675.
Step 5: Porphobilinogen <=> Hydroxymethylbilane. 4 Porphobilinogen + H2O <=> Hydroxymethylbilane + 4 Ammonia (R00084, EC 2.5.1.61). Catalysed by hydroxymethylbilane synthase: CUN60_09000.
Step 6: Hydroxymethylbilane <=> Uroporphyrinogen III. Reaction R03165. No gene is listed for this step.
Step 7: Uroporphyrinogen III <=> Coproporphyrinogen III. Uroporphyrinogen III <=> Coproporphyrinogen III + 4 CO2 (R03197, EC 4.1.1.37). Catalysed by uroporphyrinogen decarboxylase: CUN60_00840.
Step 8: Coproporphyrinogen III <=> Protoporphyrinogen IX. Coproporphyrinogen III + 2 S-Adenosyl-L-methionine <=> Protoporphyrinogen IX + 2 CO2 + 2 L-Methionine + 2 5'-Deoxyadenosine (R06895, EC 1.3.98.3). Catalysed by oxygen-independent coproporphyrinogen III oxidase: hemN (CUN60_08670).
Step 9: Protoporphyrinogen IX <=> Protoporphyrin. Protoporphyrinogen IX + 3 Oxygen <=> Protoporphyrin + 3 Hydrogen peroxide (R03222, EC 1.3.3.4). Catalysed by protoporphyrinogen/coproporphyrinogen III oxidase: hemG (CUN60_05230).
Step 10: Protoporphyrin <=> Heme. Protoporphyrin + Fe2+ <=> Heme + 2 H+ (R00310, EC 4.98.1.1). Catalysed by protoporphyrin/coproporphyrin ferrochelatase: CUN60_11535.

Reductive citrate cycle (Arnon-Buchanan cycle) (module M00173, partly present):
Step 1: Acetyl-CoA <=> Pyruvate. Reaction R01196 or R10866. No gene is listed for this step.
Step 2: Pyruvate <=> Phosphoenolpyruvate. ATP + Pyruvate + H2O <=> AMP + Phosphoenolpyruvate + Orthophosphate (R00199, EC 2.7.9.2). Catalysed by pyruvate, water dikinase: CUN60_12130.
Step 3: Phosphoenolpyruvate <=> Oxaloacetate. Orthophosphate + Oxaloacetate <=> H2O + Phosphoenolpyruvate + CO2 (R00345, EC 4.1.1.31). Catalysed by phosphoenolpyruvate carboxylase: CUN60_08900.
Step 4: Oxaloacetate <=> (S)-Malate. Reaction R00342 (CUN60_00190), as in step 10 of module M00009.
Step 5: (S)-Malate <=> Fumarate. Reaction R01082 (CUN60_05390, fumC), as in step 9 of module M00009.
Step 6: Fumarate <=> Succinate. Reaction R02164 (sdhA, sdhB, sdhC, sdhD), as in step 8 of module M00009.
Step 7: Succinate <=> Succinyl-CoA. Reaction R00405 (CUN60_00890, CUN60_00895), as in step 7 of module M00009.
Step 8: Succinyl-CoA <=> 2-Oxoglutarate. Reaction R01197. No gene is listed for this step.
Step 9: 2-Oxoglutarate <=> Isocitrate. Reaction R00267 (CUN60_02420), as in step 3 of module M00009.
Step 10: Isocitrate <=> cis-Aconitate. Reaction R01900 (acnA), as in step 2 of module M00009.
Step 11: cis-Aconitate <=> Citrate. Reaction R01325 (acnA), as in step 2 of module M00009.
Step 12: Citrate <=> (3S)-Citryl-CoA. Reaction R01322. No gene is listed for this step.
Step 13: (3S)-Citryl-CoA <=> Oxaloacetate + Acetyl-CoA. Reaction R00354. No gene is listed for this step.

Riboflavin biosynthesis, plants and bacteria, GTP => riboflavin/FMN/FAD (module M00125, partly present):
Step 1: GTP <=> 2,5-Diamino-6-(5-phospho-D-ribosylamino)pyrimidin-4(3H)-one. GTP + 4 H2O <=> Formate + 2,5-Diamino-6-(5-phospho-D-ribosylamino)pyrimidin-4(3H)-one + 2 Orthophosphate (R00425, EC 3.5.4.25). Catalysed by 3,4-dihydroxy 2-butanone 4-phosphate synthase / GTP cyclohydrolase II: CUN60_07910.
Step 2: 2,5-Diamino-6-(5-phospho-D-ribosylamino)pyrimidin-4(3H)-one <=> 5-Amino-6-(5'-phosphoribosylamino)uracil. 2,5-Diamino-6-(5-phospho-D-ribosylamino)pyrimidin-4(3H)-one + H2O <=> 5-Amino-6-(5'-phosphoribosylamino)uracil + Ammonia (R03459, EC 3.5.4.26). Catalysed by diaminohydroxyphosphoribosylaminopyrimidine deaminase / 5-amino-6-(5-phosphoribosylamino)uracil reductase: ribD (CUN60_07935).
Step 3: 5-Amino-6-(5'-phosphoribosylamino)uracil <=> 5-Amino-6-(5'-phospho-D-ribitylamino)uracil. 5-Amino-6-(5'-phospho-D-ribitylamino)uracil + NADP+ <=> 5-Amino-6-(5'-phosphoribosylamino)uracil + NADPH + H+ (R03458, EC 1.1.1.193). Catalysed by diaminohydroxyphosphoribosylaminopyrimidine deaminase / 5-amino-6-(5-phosphoribosylamino)uracil reductase: ribD.
Step 4: 5-Amino-6-(5'-phospho-D-ribitylamino)uracil <=> 5-Amino-6-(1-D-ribitylamino)uracil. Reaction R07280. No gene is listed for this step.
Step 5: New starting compound: D-Ribulose 5-phosphate <=> L-3,4-Dihydroxybutan-2-one 4-phosphate. D-Ribulose 5-phosphate <=> L-3,4-Dihydroxybutan-2-one 4-phosphate + Formate (R07281, EC 4.1.99.12). Catalysed by 3,4-dihydroxy 2-butanone 4-phosphate synthase / GTP cyclohydrolase II: CUN60_07910.
Step 6: 5-Amino-6-(1-D-ribitylamino)uracil + L-3,4-Dihydroxybutan-2-one 4-phosphate <=> 6,7-Dimethyl-8-(D-ribityl)lumazine. 5-Amino-6-(1-D-ribitylamino)uracil + L-3,4-Dihydroxybutan-2-one 4-phosphate <=> 6,7-Dimethyl-8-(D-ribityl)lumazine + 2 H2O + Orthophosphate (R04457, EC 2.5.1.78). Catalysed by 6,7-dimethyl-8-ribityllumazine synthase: CUN60_07905.
Step 7: 6,7-Dimethyl-8-(D-ribityl)lumazine <=> Riboflavin. 2 6,7-Dimethyl-8-(D-ribityl)lumazine <=> Riboflavin + 5-Amino-6-(1-D-ribitylamino)uracil (R00066, EC 2.5.1.9). Catalysed by riboflavin synthase: CUN60_07915.
Step 8: Riboflavin <=> FMN. ATP + Riboflavin <=> ADP + FMN (R00549, EC 2.7.1.26). Catalysed by riboflavin kinase / FMN adenylyltransferase: ribF (CUN60_12080).
Step 9: FMN <=> FAD. ATP + FMN <=> Diphosphate + FAD (R00161, EC 2.7.7.2). Catalysed by riboflavin kinase / FMN adenylyltransferase: ribF.

Histidine biosynthesis, PRPP => histidine (module M00026, partly present):
Step 1: 5-Phospho-alpha-D-ribose 1-diphosphate <=> 1-(5-Phospho-D-ribosyl)-ATP. 1-(5-Phospho-D-ribosyl)-ATP + Diphosphate <=> ATP + 5-Phospho-alpha-D-ribose 1-diphosphate (R01071, EC 2.4.2.17). Catalysed by ATP phosphoribosyltransferase: CUN60_10270.
Step 2: 1-(5-Phospho-D-ribosyl)-ATP <=> Phosphoribosyl-AMP. 1-(5-Phospho-D-ribosyl)-ATP + H2O <=> Phosphoribosyl-AMP + Diphosphate (R04035, EC 3.6.1.31). Catalysed by phosphoribosyl-AMP cyclohydrolase / phosphoribosyl-ATP pyrophosphohydrolase: CUN60_01320.
Step 3: Phosphoribosyl-AMP <=> 5-(5-Phospho-D-ribosylaminoformimino)-1-(5-phosphoribosyl)-imidazole-4-carboxamide. Phosphoribosyl-AMP + H2O <=> 5-(5-Phospho-D-ribosylaminoformimino)-1-(5-phosphoribosyl)-imidazole-4-carboxamide (R04037, EC 3.5.4.19). Catalysed by phosphoribosyl-AMP cyclohydrolase / phosphoribosyl-ATP pyrophosphohydrolase: CUN60_01320.
Step 4: 5-(5-Phospho-D-ribosylaminoformimino)-1-(5-phosphoribosyl)-imidazole-4-carboxamide <=> N-(5'-Phospho-D-1'-ribulosylformimino)-5-amino-1-(5''-phospho-D-ribosyl)-4-imidazolecarboxamide (R04640, EC 5.3.1.16). Catalysed by phosphoribosylformimino-5-aminoimidazole carboxamide ribotide isomerase: hisA (CUN60_05095).
Step 5: N-(5'-Phospho-D-1'-ribulosylformimino)-5-amino-1-(5''-phospho-D-ribosyl)-4-imidazolecarboxamide <=> D-erythro-1-(Imidazol-4-yl)glycerol 3-phosphate. N-(5'-Phospho-D-1'-ribulosylformimino)-5-amino-1-(5''-phospho-D-ribosyl)-4-imidazolecarboxamide + L-Glutamine <=> D-erythro-1-(Imidazol-4-yl)glycerol 3-phosphate + 1-(5'-Phosphoribosyl)-5-amino-4-imidazolecarboxamide + L-Glutamate (R04558, EC 4.3.2.10). Catalysed by imidazole glycerol-phosphate synthase subunit HisF: CUN60_01325; imidazole glycerol-phosphate synthase subunit HisH: hisH (CUN60_05100).
Step 6: D-erythro-1-(Imidazol-4-yl)glycerol 3-phosphate <=> 3-(Imidazol-4-yl)-2-oxopropyl phosphate. Reaction R03457. No gene is listed for this step.
Step 7: 3-(Imidazol-4-yl)-2-oxopropyl phosphate <=> L-Histidinol phosphate. L-Histidinol phosphate + 2-Oxoglutarate <=> 3-(Imidazol-4-yl)-2-oxopropyl phosphate + L-Glutamate (R03243, EC 2.6.1.9). Catalysed by histidinol-phosphate aminotransferase: CUN60_09575.
Step 8: L-Histidinol phosphate <=> L-Histidinol. Reaction R03013. No gene is listed for this step.
Step 9: L-Histidinol <=> L-Histidinal. L-Histidinol + NAD+ <=> L-Histidinal + NADH + H+ (R03012, EC 1.1.1.23). Catalysed by histidinol dehydrogenase: hisD (CUN60_09600).
Step 10: L-Histidinal <=> L-Histidine. L-Histidinal + H2O + NAD+ <=> L-Histidine + NADH + H+ (R01163, EC 1.1.1.23). Catalysed by histidinol dehydrogenase: hisD.

Ubiquinone biosynthesis, prokaryotes, chorismate (+ polyprenyl-PP) => ubiquinol (module M00117, partly present):
Step 1: Chorismate <=> 4-Hydroxybenzoate. Reaction R01302. No gene is listed for this step.
Step 2: 4-Hydroxybenzoate + all-trans-Polyprenyl diphosphate <=> 4-Hydroxy-3-polyprenylbenzoate. all-trans-Polyprenyl diphosphate + 4-Hydroxybenzoate <=> 4-Hydroxy-3-polyprenylbenzoate + Diphosphate (R05000, EC 2.5.1.39). Catalysed by 4-hydroxybenzoate polyprenyltransferase: CUN60_02970.
Step 3: 4-Hydroxy-3-polyprenylbenzoate <=> 2-Polyprenylphenol. 2-Polyprenylphenol + CO2 <=> 4-Hydroxy-3-polyprenylbenzoate (R04985, EC 4.1.1.98). Catalysed by 4-hydroxy-3-polyprenylbenzoate decarboxylase: CUN60_01065; flavin prenyltransferase: CUN60_09195.
Step 4: 2-Polyprenylphenol <=> 2-Polyprenyl-6-hydroxyphenol. 2-Polyprenylphenol + NADPH + H+ + Oxygen <=> 2-Polyprenyl-6-hydroxyphenol + NADP+ + H2O (R08768, EC 1.14.13.240). Catalysed by 2-polyprenylphenol 6-hydroxylase: CUN60_02375.
Step 5: 2-Polyprenyl-6-hydroxyphenol <=> 2-Polyprenyl-6-methoxyphenol. 2-Polyprenyl-6-hydroxyphenol + S-Adenosyl-L-methionine <=> 2-Polyprenyl-6-methoxyphenol + S-Adenosyl-L-homocysteine (R08769, EC 2.1.1.222). Catalysed by 2-polyprenyl-6-hydroxyphenyl methylase / 3-demethylubiquinone-9 3-methyltransferase: CUN60_07520.
Step 6: 2-Polyprenyl-6-methoxyphenol <=> 2-Methoxy-6-all-trans-polyprenyl-1,4-benzoquinol. 2-Polyprenyl-6-methoxyphenol + Oxygen <=> 2-Methoxy-6-all-trans-polyprenyl-1,4-benzoquinol + H2O (R12658, EC 1.14.13.-). Catalysed by 2-octaprenyl-6-methoxyphenol hydroxylase: CUN60_02370.
Step 7: 2-Methoxy-6-all-trans-polyprenyl-1,4-benzoquinol <=> 5-Methoxy-2-methyl-3-(all-trans-polyprenyl)benzene-1,4-diol. S-Adenosyl-L-methionine + 2-Methoxy-6-all-trans-polyprenyl-1,4-benzoquinol <=> S-Adenosyl-L-homocysteine + 5-Methoxy-2-methyl-3-(all-trans-polyprenyl)benzene-1,4-diol (R09737, EC 2.1.1.201). Catalysed by demethylmenaquinone methyltransferase / 2-methoxy-6-polyprenyl-1,4-benzoquinol methylase: CUN60_11675.
Step 8: 5-Methoxy-2-methyl-3-(all-trans-polyprenyl)benzene-1,4-diol <=> 3-Demethylubiquinol. 5-Methoxy-2-methyl-3-(all-trans-polyprenyl)benzene-1,4-diol + Reduced acceptor + Oxygen <=> 3-Demethylubiquinol + Acceptor + H2O (R12067, EC 1.14.99.60). Catalysed by 3-demethoxyubiquinol 3-hydroxylase: CUN60_02870.
Step 9: 3-Demethylubiquinol <=> Ubiquinol. S-Adenosyl-L-methionine + 3-Demethylubiquinol <=> S-Adenosyl-L-homocysteine + Ubiquinol (R12657, EC 2.1.1.64). Catalysed by 2-polyprenyl-6-hydroxyphenyl methylase / 3-demethylubiquinone-9 3-methyltransferase: CUN60_07520.

Methionine biosynthesis, aspartate => homoserine => methionine (module M00017, partly present):
Step 1: L-Aspartate <=> 4-Phospho-L-aspartate. Reaction R00480 (CUN60_02290, CUN60_11415), as in step 1 of module M00016.
Step 2: 4-Phospho-L-aspartate <=> L-Aspartate 4-semialdehyde. Reaction R02291 (asd), as in step 2 of module M00016.
Step 3: L-Aspartate 4-semialdehyde <=> L-Homoserine. Reaction R01773 (CUN60_11415), as in step 3 of module M00018. Alternatively: Reaction R01775 (CUN60_11415), as in step 3 of module M00018.
Step 4: L-Homoserine <=> O-Succinyl-L-homoserine. Succinyl-CoA + L-Homoserine <=> CoA + O-Succinyl-L-homoserine (R01777, EC 2.3.1.46). Catalysed by homoserine O-succinyltransferase/O-acetyltransferase: CUN60_06340.
Step 5: O-Succinyl-L-homoserine <=> L-Cystathionine. Reaction R03260. No gene is listed for this step.
Step 6: From the product of step 3: L-Homoserine <=> O-Phospho-L-homoserine. Reaction R01771 (CUN60_11420), as in step 4 of module M00018.
Step 7: O-Phospho-L-homoserine <=> L-Cystathionine. Reaction R13363. No gene is listed for this step.
Step 8: L-Cystathionine <=> L-Homocysteine. L-Cystathionine + H2O <=> L-Homocysteine + Ammonia + Pyruvate (R01286, EC 4.4.1.13). Catalysed by cysteine-S-conjugate beta-lyase: CUN60_08010.
Step 9: L-Homocysteine <=> L-Methionine. 5-Methyltetrahydrofolate + L-Homocysteine <=> Tetrahydrofolate + L-Methionine (R00946, EC 2.1.1.13). Catalysed by 5-methyltetrahydrofolate--homocysteine methyltransferase: CUN60_01485.

C5 isoprenoid biosynthesis, non-mevalonate pathway (module M00096, partly present):
Step 1: D-Glyceraldehyde 3-phosphate + Pyruvate <=> 1-Deoxy-D-xylulose 5-phosphate. Pyruvate + D-Glyceraldehyde 3-phosphate <=> 1-Deoxy-D-xylulose 5-phosphate + CO2 (R05636, EC 2.2.1.7). Catalysed by 1-deoxy-D-xylulose-5-phosphate synthase: CUN60_02190.
Step 2: 1-Deoxy-D-xylulose 5-phosphate <=> 2-C-Methyl-D-erythritol 4-phosphate. 2-C-Methyl-D-erythritol 4-phosphate + NADP+ <=> 1-Deoxy-D-xylulose 5-phosphate + NADPH + H+ (R05688, EC 1.1.1.267). Catalysed by 1-deoxy-D-xylulose-5-phosphate reductoisomerase: CUN60_09875.
Step 3: 2-C-Methyl-D-erythritol 4-phosphate <=> 4-(Cytidine 5'-diphospho)-2-C-methyl-D-erythritol. 2-C-Methyl-D-erythritol 4-phosphate + CTP <=> 4-(Cytidine 5'-diphospho)-2-C-methyl-D-erythritol + Diphosphate (R05633, EC 2.7.7.60). Catalysed by 2-C-methyl-D-erythritol 4-phosphate cytidylyltransferase: CUN60_04925.
Step 4: 4-(Cytidine 5'-diphospho)-2-C-methyl-D-erythritol <=> 2-Phospho-4-(cytidine 5'-diphospho)-2-C-methyl-D-erythritol. 4-(Cytidine 5'-diphospho)-2-C-methyl-D-erythritol + ATP <=> 2-Phospho-4-(cytidine 5'-diphospho)-2-C-methyl-D-erythritol + ADP (R05634, EC 2.7.1.148). Catalysed by 4-diphosphocytidyl-2-C-methyl-D-erythritol kinase: CUN60_11905.
Step 5: 2-Phospho-4-(cytidine 5'-diphospho)-2-C-methyl-D-erythritol <=> 2-C-Methyl-D-erythritol 2,4-cyclodiphosphate. 2-Phospho-4-(cytidine 5'-diphospho)-2-C-methyl-D-erythritol <=> 2-C-Methyl-D-erythritol 2,4-cyclodiphosphate + CMP (R05637, EC 4.6.1.12). Catalysed by 2-C-methyl-D-erythritol 2,4-cyclodiphosphate synthase: CUN60_04930.
Step 6: 2-C-Methyl-D-erythritol 2,4-cyclodiphosphate <=> 1-Hydroxy-2-methyl-2-butenyl 4-diphosphate. 2-C-Methyl-D-erythritol 2,4-cyclodiphosphate + 2 Reduced ferredoxin <=> 1-Hydroxy-2-methyl-2-butenyl 4-diphosphate + H2O + 2 Oxidized ferredoxin (R08689, EC 1.17.7.1). Catalysed by (E)-4-hydroxy-3-methylbut-2-enyl-diphosphate synthase: ispG (CUN60_05280). Alternatively: 1-Hydroxy-2-methyl-2-butenyl 4-diphosphate + H2O + Oxidized flavodoxin <=> 2-C-Methyl-D-erythritol 2,4-cyclodiphosphate + Reduced flavodoxin (R10859, EC 1.17.7.3). Catalysed by (E)-4-hydroxy-3-methylbut-2-enyl-diphosphate synthase: ispG.
Step 7: 1-Hydroxy-2-methyl-2-butenyl 4-diphosphate <=> Isopentenyl diphosphate. 1-Hydroxy-2-methyl-2-butenyl 4-diphosphate + 2 Reduced ferredoxin + 2 H+ <=> Isopentenyl diphosphate + 2 Oxidized ferredoxin + H2O (R05884, EC 1.17.7.4). Catalysed by 4-hydroxy-3-methylbut-2-en-1-yl diphosphate reductase: CUN60_12065.
Step 8: Isopentenyl diphosphate <=> Dimethylallyl diphosphate. Reaction R01123. No gene is listed for this step.

Heme biosynthesis, bacteria, glutamyl-tRNA => coproporphyrin III => heme (module M00926, partly present):
Step 1: L-Glutamyl-tRNA(Glu) <=> (S)-4-Amino-5-oxopentanoate. Reaction R04109 (hemA), as in step 2 of module M00121.
Step 2: (S)-4-Amino-5-oxopentanoate <=> 5-Aminolevulinate. Reaction R02272 (hemL), as in step 3 of module M00121.
Step 3: 5-Aminolevulinate <=> Porphobilinogen. Reaction R00036 (CUN60_07675), as in step 4 of module M00121.
Step 4: Porphobilinogen <=> Hydroxymethylbilane. Reaction R00084 (CUN60_09000), as in step 5 of module M00121.
Step 5: Hydroxymethylbilane <=> Uroporphyrinogen III. Reaction R03165. No gene is listed for this step.
Step 6: Uroporphyrinogen III <=> Coproporphyrinogen III. Reaction R03197 (CUN60_00840), as in step 7 of module M00121.
Step 7: Coproporphyrinogen III <=> Coproporphyrin III. Coproporphyrinogen III + 3 Oxygen <=> Coproporphyrin III + 3 Hydrogen peroxide (R04178, EC 1.3.3.15). Catalysed by protoporphyrinogen/coproporphyrinogen III oxidase: hemG.
Step 8: Coproporphyrin III <=> Fe-coproporphyrin III. Fe-coproporphyrin III + 2 H+ <=> Coproporphyrin III + Fe2+ (R11329, EC 4.99.1.9). Catalysed by protoporphyrin/coproporphyrin ferrochelatase: CUN60_11535.
Step 9: Fe-coproporphyrin III <=> Heme. Reaction R11522. No gene is listed for this step.

Formaldehyde assimilation, serine pathway (module M00346, partly present):
Step 1: Glycine <=> L-Serine. 5,10-Methylenetetrahydrofolate + Glycine + H2O <=> Tetrahydrofolate + L-Serine (R00945, EC 2.1.2.1). Catalysed by glycine hydroxymethyltransferase: glyA (CUN60_11490).
Step 2: L-Serine <=> Hydroxypyruvate. Reaction R00588. No gene is listed for this step.
Step 3: Hydroxypyruvate <=> D-Glycerate. D-Glycerate + NAD+ <=> Hydroxypyruvate + NADH + H+ (R01388, EC 1.1.1.29, 1.1.1.81). Catalysed by glycerate dehydrogenase: CUN60_09925; glyoxylate/hydroxypyruvate reductase: CUN60_10430.
Step 4: D-Glycerate <=> 2-Phospho-D-glycerate. D-Glycerate + ATP <=> 2-Phospho-D-glycerate + ADP (R08572, EC 2.7.1.165). Catalysed by glycerate 2-kinase: CUN60_08335.
Step 5: 2-Phospho-D-glycerate <=> Phosphoenolpyruvate. Reaction R00658 (CUN60_08385), as in step 9 of module M00001.
Step 6: Phosphoenolpyruvate <=> Oxaloacetate. Reaction R00345 (CUN60_08900), as in step 3 of module M00173.
Step 7: Oxaloacetate <=> (S)-Malate. Reaction R00342 (CUN60_00190), as in step 10 of module M00009.
Step 8: (S)-Malate <=> L-Malyl-CoA. Reaction R01256. No gene is listed for this step.
Step 9: L-Malyl-CoA <=> Glyoxylate. Reaction R00473. No gene is listed for this step.
Step 10: Glyoxylate <=> Glycine. Reaction R00588. No gene is listed for this step.

Tryptophan biosynthesis, chorismate => tryptophan (module M00023, partly present):
Step 1: Chorismate <=> Anthranilate. Chorismate + Ammonia <=> Anthranilate + Pyruvate + H2O (R00985, EC 4.1.3.27). Catalysed by anthranilate synthase component I: CUN60_08710; anthranilate synthase component II: CUN60_07955, CUN60_08705. Alternatively: Chorismate + L-Glutamine <=> Anthranilate + Pyruvate + L-Glutamate (R00986, EC 4.1.3.27). Catalysed by anthranilate synthase component I: CUN60_08710; anthranilate synthase component II: CUN60_07955, CUN60_08705.
Step 2: Anthranilate <=> N-(5-Phospho-D-ribosyl)anthranilate. N-(5-Phospho-D-ribosyl)anthranilate + Diphosphate <=> Anthranilate + 5-Phospho-alpha-D-ribose 1-diphosphate (R01073, EC 2.4.2.18). Catalysed by anthranilate phosphoribosyltransferase: trpD (CUN60_08700).
Step 3: N-(5-Phospho-D-ribosyl)anthranilate <=> 1-(2-Carboxyphenylamino)-1-deoxy-D-ribulose 5-phosphate (R03509, EC 5.3.1.24). Catalysed by phosphoribosylanthranilate isomerase: trpB (CUN60_08690).
Step 4: 1-(2-Carboxyphenylamino)-1-deoxy-D-ribulose 5-phosphate <=> Indoleglycerol phosphate. Reaction R03508. No gene is listed for this step.
Step 5: Indoleglycerol phosphate <=> L-Tryptophan. L-Serine + Indoleglycerol phosphate <=> L-Tryptophan + D-Glyceraldehyde 3-phosphate + H2O (R02722, EC 4.2.1.20). Catalysed by tryptophan synthase alpha chain: CUN60_08685; tryptophan synthase beta chain: trpB.

Guanine ribonucleotide biosynthesis, IMP => GDP,GTP (module M00050, partly present):
Step 1: IMP <=> Xanthosine 5'-phosphate. Reaction R01130. No gene is listed for this step.
Step 2: Xanthosine 5'-phosphate <=> GMP. ATP + Xanthosine 5'-phosphate + Ammonia <=> AMP + Diphosphate + GMP (R01230, EC 6.3.5.2). Catalysed by GMP synthase (glutamine-hydrolysing): guaA (CUN60_00360), CUN60_01695. Alternatively: ATP + Xanthosine 5'-phosphate + L-Glutamine + H2O <=> AMP + Diphosphate + GMP + L-Glutamate (R01231, EC 6.3.5.2). Catalysed by GMP synthase (glutamine-hydrolysing): guaA, CUN60_01695.
Step 3: GMP <=> GDP. ATP + GMP <=> ADP + GDP (R00332, EC 2.7.4.8). Catalysed by guanylate kinase: CUN60_09655.
Step 4: GDP <=> GTP. ATP + GDP <=> ADP + GTP (R00330, EC 2.7.4.6). Catalysed by nucleoside-diphosphate kinase: CUN60_05265.

Pyridoxal phosphate biosynthesis, erythrose-4P => pyridoxal-P (module M00124, partly present):
Step 1: D-Erythrose 4-phosphate <=> 4-Phospho-D-erythronate. Reaction R01825. No gene is listed for this step.
Step 2: 4-Phospho-D-erythronate <=> 2-Oxo-3-hydroxy-4-phosphobutanoate. Reaction R04210. No gene is listed for this step.
Step 3: 2-Oxo-3-hydroxy-4-phosphobutanoate <=> O-Phospho-4-hydroxy-L-threonine. O-Phospho-4-hydroxy-L-threonine + 2-Oxoglutarate <=> 2-Oxo-3-hydroxy-4-phosphobutanoate + L-Glutamate (R05085, EC 2.6.1.52). Catalysed by phosphoserine aminotransferase: CUN60_12185.
